Nicotinate and nicotinamide metabolism in Lachnospira eligens ATCC 27750
Subsystem of KBase model GCF_000146185.1, a genome-scale metabolic model of Lachnospira eligens ATCC 27750. It holds 10 reactions and 8 genes.
The model file names no subsystems; reactions are grouped by the subsystem or pathway that their identifiers have in BiGG, VMH, KEGG or MetaCyc, so a group may be only a fragment of its pathway.

- Phosphate + N-Ribosylnicotinamide <-> H+ + Nicotinamide + Ribose 1-phosphate in the cytosol. N-Ribosylnicotinamide:orthophosphate ribosyltransferase (EC 2.4.2.1), encoded by deoD [EUBELI_RS04645].
- Phosphate + Nicotinate D-ribonucleoside <-> H+ + Niacin + Ribose 1-phosphate in the cytosol. Nicotinate D-ribonucleoside:orthophosphate ribosyltransferase (EC 2.4.2.1), encoded by deoD [EUBELI_RS04645].
- PPi + Nicotinate ribonucleotide <-> PRPP + Niacin in the cytosol. Nicotinate D-ribonucleotide:diphosphate phosphoribosyltransferase (EC 2.4.2.11), encoded by EUBELI_RS00805.
- H+ + PRPP + Quinolinate -> CO2 + PPi + Nicotinate ribonucleotide in the cytosol. Nicotinate-nucleotide:pyrophosphate phosphoribosyltransferase (carboxylating) (EC 2.4.2.19), encoded by nadC [EUBELI_RS06920].
- ATP + Nicotinate ribonucleotide <-> PPi + Deamido-NAD in the cytosol. ATP:nicotinamide-nucleotide adenylyltransferase (EC 2.7.7.1, 2.7.7.18), encoded by nadD [EUBELI_RS04880].
- H2O + ATP + L-Glutamine + Deamido-NAD -> NAD + PPi + AMP + L-Glutamate + 2 H+ in the cytosol. Deamido-NAD+:L-glutamine amido-ligase (AMP-forming) (EC 6.3.5.1), encoded by EUBELI_RS06250.
- ATP + NH3 + Deamido-NAD -> NAD + PPi + AMP + 2 H+ in the cytosol. deamido-NAD+:ammonia ligase (AMP-forming) (EC 6.3.1.5, 6.3.5.1), encoded by EUBELI_RS06250.
- ATP + NAD <-> NADP + ADP + H+ in the cytosol. ATP:NAD+ 2'-phosphotransferase (EC 2.7.1.23), encoded by EUBELI_RS05235.
- O2 + L-Aspartate -> H2O2 + H+ + Iminoaspartate in the cytosol. L-aspartate:oxygen oxidoreductase (EC 1.4.3.16), encoded by EUBELI_RS06925.
- Glycerone-phosphate + Iminoaspartate -> 2 H2O + Phosphate + Quinolinate in the cytosol. glycerone phosphate:iminosuccinate alkyltransferase (cyclizing) (EC 2.5.1.72), encoded by nadA [EUBELI_RS06930].